One subsystem of AGORA2 Enterococcus faecalis Com1, a genome-scale metabolic model of Enterococcus faecalis Com1, version 2.01: 9 reactions and 10 genes.

- apoprotein + Coenzyme A -> acyl carrier protein + proton + adenosine 3,5-bismonophosphate(4-) in the cytosol. acyl-carrier protein synthase (EC 2.7.8.7), encoded by UO1_RS07835.
- 2-Dehydropantoate + proton + Nicotinamide adenine dinucleotide phosphate - reduced -> Nicotinamide adenine dinucleotide phosphate + (R)-Pantoate in the cytosol. 2-dehydropantoate 2-reductase (EC 1.1.1.169), encoded by 1158671.3.1051.peg or 1158671.3.1575.peg or 1158671.3.2111.peg.
- ATP + (R)-Pantothenate -> D-4-Phosphopantothenate + ADP + proton in the cytosol. Pantothenate Kinase (EC 2.7.1.33), encoded by 1158671.3.217_7.peg.
- D-4-Phosphopantothenate + ATP + L-cysteine -> N-((R)-4-Phosphopantothenoyl)-L-cysteine + AMP + proton + Diphosphate in the cytosol. Phosphopantothenate-Cysteine Ligase (EC 6.3.2.-, 6.3.2.5), encoded by UO1_RS15090.
- N-((R)-4-Phosphopantothenoyl)-L-cysteine + proton -> Carbon dioxide + Pantetheine 4-phosphate in the cytosol. Phosphopantothenoylcysteine Decarboxylase (EC 4.1.1.36), encoded by 1158671.3.2275.peg.
- ATP + proton + Pantetheine 4-phosphate -> Dephospho-CoA + Diphosphate in the cytosol. Phosphopantetheine Adenylyltransferase (Ec 2.7.7.3), encoded by 1158671.3.2117_15.peg.
- ATP + Dephospho-CoA -> ADP + Coenzyme A + proton in the cytosol. Dephospho Coenzyme A Kinase (EC 2.7.1.24), encoded by 1158671.3.874_12.peg.
- ATP + pantetheine <-> ADP + proton + Pantetheine 4-phosphate in the cytosol. ATP:Pantothenate 4-Phosphotransferase (EC 2.7.1.33), encoded by 1158671.3.217_7.peg.
- D-4-Phosphopantothenate + CTP + L-cysteine -> N-((R)-4-Phosphopantothenoyl)-L-cysteine + CMP + proton + Diphosphate in the cytosol. (R)-4-Phosphopantothenate:L-Cysteine Ligase Ec:6.3.2.5, encoded by 1158671.3.2274.peg.

Genes: UO1_RS07835, 1158671.3.874_12.peg, 1158671.3.1051.peg, 1158671.3.1575.peg, 1158671.3.2111.peg, 1158671.3.217_7.peg, 1158671.3.2275.peg, UO1_RS15090, 1158671.3.2117_15.peg, 1158671.3.2274.peg

Subsystem: CoA synthesis